Model Exported from COBRA Toolbox (hongzhonglu/yeast_GEM_multi_omics_analysis): Transport [c, ce]
Organism: Saccharomyces cerevisiae S288C
30 reactions and 5 genes.

1. (1->3)-beta-D-glucan transport
   (1->3)-beta-D-glucan (s_0001) <=> (1->3)-beta-D-glucan (s_0002)  (cytoplasm)

2. choline transport
   choline (s_0511) <=> choline (s_0512)  (cytoplasm)
   Genes: HNM1 [YGL077C] or PNS1 [YOR161C]

3. ATP transport, cytoplasm-cell envelope
   ATP (s_0434) <=> ATP (s_2856)  (cytoplasm)

4. ADP transport, cytoplasm-cell envelope
   ADP (s_0394) <=> ADP (s_3324)  (cytoplasm)

5. H+ transport, cytoplasm-cell envelope
   H+ (s_0794) <=> H+ (s_0793)  (cytoplasm)

6. H2O transport, cytoplasm-cell envelope
   H2O (s_0803) <=> H2O (s_3449)  (cytoplasm)
   Genes: AQY2 [YLL052C] or YLL053C or AQY1 [YPR192W]

7. palmitate transport, cell envelope-cytoplasm
   palmitate (s_3463) <=> palmitate (s_1286)  (cytoplasm)

8. palmitoleate transport, cell envelope-cytoplasm
   palmitoleate (s_3451) <=> palmitoleate (s_1293)  (cytoplasm)

9. stearate transport, cell envelope-cytoplasm
   stearate (s_3464) <=> stearate (s_1449)  (cytoplasm)

10. oleate transport, cell envelope-cytoplasm
   oleate (s_3459) <=> oleate (s_1260)  (cytoplasm)

11. icosanoyl-CoA transport, cell envelope-cytoplasm
   icosanoyl-CoA (s_2861) <=> icosanoyl-CoA (s_2878)  (cytoplasm)

12. docosanoyl-CoA transport, cell envelope-cytoplasm
   docosanoyl-CoA (s_2863) <=> docosanoyl-CoA (s_2880)  (cytoplasm)

13. tetracosanoyl-CoA transport, cell envelope-cytoplasm
   tetracosanoyl-CoA (s_2865) <=> tetracosanoyl-CoA (s_1479)  (cytoplasm)

14. hexacosanoyl-CoA transport, cell envelope-cytoplasm
   hexacosanoyl-CoA (s_2867) <=> hexacosanoyl-CoA (s_0816)  (cytoplasm)

15. 1-phosphatidyl-1D-myo-inositol 4,5-bisphosphate (1-16:0, 2-16:1) transport, cell envelope-cytoplasm
   1-phosphatidyl-1D-myo-inositol 4,5-bisphosphate (1-16:0, 2-16:1) (s_3408) <=> 1-phosphatidyl-1D-myo-inositol 4,5-bisphosphate (1-16:0, 2-16:1) (s_3496)  (cytoplasm)

16. 1-phosphatidyl-1D-myo-inositol 4,5-bisphosphate (1-16:1, 2-16:1) transport, cell envelope-cytoplasm
   1-phosphatidyl-1D-myo-inositol 4,5-bisphosphate (1-16:1, 2-16:1) (s_3409) <=> 1-phosphatidyl-1D-myo-inositol 4,5-bisphosphate (1-16:1, 2-16:1) (s_3499)  (cytoplasm)

17. 1-phosphatidyl-1D-myo-inositol 4,5-bisphosphate (1-18:0, 2-16:1) transport, cell envelope-cytoplasm
   1-phosphatidyl-1D-myo-inositol 4,5-bisphosphate (1-18:0, 2-16:1) (s_3410) <=> 1-phosphatidyl-1D-myo-inositol 4,5-bisphosphate (1-18:0, 2-16:1) (s_3501)  (cytoplasm)

18. 1-phosphatidyl-1D-myo-inositol 4,5-bisphosphate (1-18:1, 2-16:1) transport, cell envelope-cytoplasm
   1-phosphatidyl-1D-myo-inositol 4,5-bisphosphate (1-18:1, 2-16:1) (s_3411) <=> 1-phosphatidyl-1D-myo-inositol 4,5-bisphosphate (1-18:1, 2-16:1) (s_3503)  (cytoplasm)

19. 1-phosphatidyl-1D-myo-inositol 4,5-bisphosphate (1-16:0, 2-18:1) transport, cell envelope-cytoplasm
   1-phosphatidyl-1D-myo-inositol 4,5-bisphosphate (1-16:0, 2-18:1) (s_3412) <=> 1-phosphatidyl-1D-myo-inositol 4,5-bisphosphate (1-16:0, 2-18:1) (s_3505)  (cytoplasm)

20. 1-phosphatidyl-1D-myo-inositol 4,5-bisphosphate (1-16:1, 2-18:1) transport, cell envelope-cytoplasm
   1-phosphatidyl-1D-myo-inositol 4,5-bisphosphate (1-16:1, 2-18:1) (s_3413) <=> 1-phosphatidyl-1D-myo-inositol 4,5-bisphosphate (1-16:1, 2-18:1) (s_3507)  (cytoplasm)

21. 1-phosphatidyl-1D-myo-inositol 4,5-bisphosphate (1-18:0, 2-18:1) transport, cell envelope-cytoplasm
   1-phosphatidyl-1D-myo-inositol 4,5-bisphosphate (1-18:0, 2-18:1) (s_3414) <=> 1-phosphatidyl-1D-myo-inositol 4,5-bisphosphate (1-18:0, 2-18:1) (s_3509)  (cytoplasm)

22. 1-phosphatidyl-1D-myo-inositol 4,5-bisphosphate (1-18:1, 2-18:1) transport, cell envelope-cytoplasm
   1-phosphatidyl-1D-myo-inositol 4,5-bisphosphate (1-18:1, 2-18:1) (s_3415) <=> 1-phosphatidyl-1D-myo-inositol 4,5-bisphosphate (1-18:1, 2-18:1) (s_3511)  (cytoplasm)

23. 1-phosphatidyl-1D-myo-inositol 4-phosphate (1-16:0, 2-16:1) transport, cell envelope-cytoplasm
   1-phosphatidyl-1D-myo-inositol 4-phosphate (1-16:0, 2-16:1) (s_3325) <=> 1-phosphatidyl-1D-myo-inositol 4-phosphate (1-16:0, 2-16:1) (s_3576)  (cytoplasm)

24. 1-phosphatidyl-1D-myo-inositol 4-phosphate (1-16:1, 2-16:1) transport, cell envelope-cytoplasm
   1-phosphatidyl-1D-myo-inositol 4-phosphate (1-16:1, 2-16:1) (s_3327) <=> 1-phosphatidyl-1D-myo-inositol 4-phosphate (1-16:1, 2-16:1) (s_3577)  (cytoplasm)

25. 1-phosphatidyl-1D-myo-inositol 4-phosphate (1-18:0, 2-16:1) transport, cell envelope-cytoplasm
   1-phosphatidyl-1D-myo-inositol 4-phosphate (1-18:0, 2-16:1) (s_3329) <=> 1-phosphatidyl-1D-myo-inositol 4-phosphate (1-18:0, 2-16:1) (s_3578)  (cytoplasm)

26. 1-phosphatidyl-1D-myo-inositol 4-phosphate (1-18:1, 2-16:1) transport, cell envelope-cytoplasm
   1-phosphatidyl-1D-myo-inositol 4-phosphate (1-18:1, 2-16:1) (s_3331) <=> 1-phosphatidyl-1D-myo-inositol 4-phosphate (1-18:1, 2-16:1) (s_3579)  (cytoplasm)

27. 1-phosphatidyl-1D-myo-inositol 4-phosphate (1-16:0, 2-18:1) transport, cell envelope-cytoplasm
   1-phosphatidyl-1D-myo-inositol 4-phosphate (1-16:0, 2-18:1) (s_3333) <=> 1-phosphatidyl-1D-myo-inositol 4-phosphate (1-16:0, 2-18:1) (s_3580)  (cytoplasm)

28. 1-phosphatidyl-1D-myo-inositol 4-phosphate (1-16:1, 2-18:1) transport, cell envelope-cytoplasm
   1-phosphatidyl-1D-myo-inositol 4-phosphate (1-16:1, 2-18:1) (s_3335) <=> 1-phosphatidyl-1D-myo-inositol 4-phosphate (1-16:1, 2-18:1) (s_3581)  (cytoplasm)

29. 1-phosphatidyl-1D-myo-inositol 4-phosphate (1-18:0, 2-18:1) transport, cell envelope-cytoplasm
   1-phosphatidyl-1D-myo-inositol 4-phosphate (1-18:0, 2-18:1) (s_3337) <=> 1-phosphatidyl-1D-myo-inositol 4-phosphate (1-18:0, 2-18:1) (s_3582)  (cytoplasm)

30. 1-phosphatidyl-1D-myo-inositol 4-phosphate (1-18:1, 2-18:1) transport, cell envelope-cytoplasm
   1-phosphatidyl-1D-myo-inositol 4-phosphate (1-18:1, 2-18:1) (s_3339) <=> 1-phosphatidyl-1D-myo-inositol 4-phosphate (1-18:1, 2-18:1) (s_3583)  (cytoplasm)

Genes: HNM1, PNS1, AQY2, YLL053C, AQY1